Benzoxazinoid biosynthesis in Desulfurobacterium thermolithotrophum (strain DSM 11699 / BSA)
Subsystem of Path2Models BMID000000141778, a genome-scale metabolic model of Desulfurobacterium thermolithotrophum (strain DSM 11699 / BSA). It holds 1 reaction and 3 genes.
The model assigns no subsystems; reactions are grouped by the KEGG pathway of their KEGG reaction, so a group may be only a fragment of its pathway. Arrows are two-way because the pipeline did not curate directions.

reaction | equation | compartment | EC | gene rule | PMID
(1S,2R)-1-C-(indol-3-yl)glycerol 3-phosphate D-glyceraldehyde-3-phosphate-lyase | indole + D-glyceraldehyde 3-phosphate <=> (1S,2R)-1-C-(indol-3-yl)glycerol 3-phosphate(2-) | intracellular | 4.1.2.8, 4.2.1.20 | Dester_0940 or MetaCyc_GHGF_548_MONOMER or MetaCyc_GHGF_968_MONOMER | -